# Cardiolipin Biosynthesis CL(a-13:0/i-15:0/i-12:0/i-16:0) (SMP0046340, PW047246)

Organism: Homo sapiens
Category: Disease

## Description
Cardiolipin (CL) is an important component of the inner mitochondrial membrane where it constitutes about 20% of the total lipid composition. It is essential for the optimal function of numerous enzymes that are involved in mitochondrial energy metabolism. (Wikipedia) Cardiolipin biosynthesis occurs mainly in the mitochondria, but there also exists an alternative synthesis route for CDP-diacylglycerol that takes place in the endoplasmic reticulum. This second route may supplement this pathway. All membrane-localized enzymes are coloured dark green in the image. First, dihydroxyacetone phosphate (or glycerone phosphate) from glycolysis is used by the cytosolic enzyme glycerol-3-phosphate dehydrogenase [NAD(+)] to synthesize sn-glycerol 3-phosphate. Second, the mitochondrial outer membrane enzyme glycerol-3-phosphate acyltransferase esterifies an acyl-group to the sn-1 position of sn-glycerol 3-phosphate to form 1-acyl-sn-glycerol 3-phosphate (lysophosphatidic acid or LPA). Third, the enzyme 1-acyl-sn-glycerol-3-phosphate acyltransferase converts LPA into phosphatidic acid (PA or 1,2-diacyl-sn-glycerol 3-phosphate) by esterifying an acyl-group to the sn-2 position of the glycerol backbone. PA is then transferred to the inner mitochondrial membrane to continue cardiolipin synthesis. Fourth, magnesium-dependent phosphatidate cytidylyltransferase catalyzes the conversion of PA into CDP-diacylglycerol. Fifth, CDP-diacylglycerol--glycerol-3-phosphate 3-phosphatidyltransferase synthesizes phosphatidylglycerophosphate (PGP). Sixth, phosphatidylglycerophosphatase and protein-tyrosine phosphatase dephosphorylates PGP to form phosphatidylglycerol (PG). Last, cardiolipin synthase catalyzes the synthesis of cardiolipin by transferring a phosphatidyl group from a second CDP-diacylglycerol to PG. It requires a divalent metal cation cofactor. Newly synthesized cardiolipins undergo remodeling, a process carried out by the enzyme tafazzin. A mutated tafazzin gene disrupts this post-synthetic remodeling and causes Barth syndrome (BTHS), an X-linked human disease (PMID: 16973164). BTHS patients seem to lack acyl specificity and consequently, many potential cardiolipin species can exist (PMID: 16226238).

## Reactions
1. NADH + Dihydroxyacetone phosphate + Hydrogen Ion => NAD + Glycerol 3-phosphate; catalyst: Glycerol-3-phosphate dehydrogenase [NAD(+)], cytoplasmic (GPD1)
2. Anteisotridecanoyl-CoA + Glycerol 3-phosphate => Coenzyme A + LPA(a-13:0/0:0); catalyst: Glycerol-3-phosphate acyltransferase 1, mitochondrial (GPAM)
3. Isopentadecanoyl-CoA + LPA(a-13:0/0:0) => Coenzyme A + PA(a-13:0/i-15:0); catalyst: 1-acyl-sn-glycerol-3-phosphate acyltransferase epsilon (AGPAT5)
4. Cytidine triphosphate + PA(a-13:0/i-15:0) => CDP-DG(a-13:0/i-15:0) + Pyrophosphate; catalyst: Phosphatidate cytidylyltransferase 2 (CDS2); EC 2.7.7.41
5. CDP-DG(a-13:0/i-15:0) + Glycerol 3-phosphate => Cytidine monophosphate + PGP(a-13:0/i-15:0); catalyst: CDP-diacylglycerol--glycerol-3-phosphate 3-phosphatidyltransferase, mitochondrial (PGS1); EC 2.7.8.5
6. Water + PGP(a-13:0/i-15:0) => PG(a-13:0/i-15:0) + Phosphate; catalyst: Phosphatidylglycerophosphatase and protein-tyrosine phosphatase 1 (PTPMT1)
7. CDP-DG(i-12:0/i-16:0) + PG(a-13:0/i-15:0) => CL(a-13:0/i-15:0/i-12:0/i-16:0) + Cytidine monophosphate; catalyst: Cardiolipin synthase (CRLS1)

## Linked pathways
Glycolysis via Dihydroxyacetone phosphate

## Proteins
Phosphatidate cytidylyltransferase 2 (CDS2, O95674); Cardiolipin synthase (CRLS1, Q9UJA2); CDP-diacylglycerol--glycerol-3-phosphate 3-phosphatidyltransferase, mitochondrial (PGS1, Q32NB8); Glycerol-3-phosphate acyltransferase 1, mitochondrial (GPAM, Q9HCL2); Glycerol-3-phosphate dehydrogenase [NAD(+)], cytoplasmic (GPD1, P21695); Phosphatidylglycerophosphatase and protein-tyrosine phosphatase 1 (PTPMT1, Q8WUK0); 1-acyl-sn-glycerol-3-phosphate acyltransferase epsilon (AGPAT5, Q9NUQ2)

## Metabolites
Anteisotridecanoyl-CoA; CDP-DG(a-13:0/i-15:0); CDP-DG(i-12:0/i-16:0); CL(a-13:0/i-15:0/i-12:0/i-16:0); Coenzyme A; Cytidine monophosphate; Cytidine triphosphate; Dihydroxyacetone phosphate; Glycerol 3-phosphate; Hydrogen Ion; Isopentadecanoyl-CoA; LPA(a-13:0/0:0); NAD; NADH; PA(a-13:0/i-15:0); PG(a-13:0/i-15:0); PGP(a-13:0/i-15:0); Phosphate; Pyrophosphate; Water

## References
PMID 16678169, PMID 21173190, PMID 22409430, PMID 18238778, PMID 16460752, PMID 24549054, PMID 7772607, PMID 14702039, PMID 17974005